Canavanine biosynthesis in an organism or community that the file does not name
Subsystem of iAB965 (AJBones/PhD-Models), a genome-scale metabolic model of an organism or community that the file does not name. It holds 3 reactions and 5 genes.

1. ornithine carbamoyltransferase
   L-Canaline + Carbamoyl phosphate <-> Phosphate + N/A  (cytoplasm)
   Genes: gp_Cbei___FOUR____NINE____THREE____EIGHT__ or gp_Cbei___TWO____FOUR____FOUR____SIX__ or gp_Cbei___FOUR____FIVE____TWO____ONE__

2. argininosuccinate synthase
   L-Aspartate + ATP + N/A <-> AMP + N/A + H+ + Diphosphate  (cytoplasm)
   Genes: gp_Cbei___FOUR____FIVE____ONE____FIVE__

3. argininosuccinate lyase
   N/A <-> N/A + Fumarate  (cytoplasm)
   Genes: gp_Cbei___FOUR____FIVE____ONE____SIX__

Genes: gp_Cbei___FOUR____FIVE____ONE____SIX__, gp_Cbei___FOUR____FIVE____ONE____FIVE__, gp_Cbei___FOUR____NINE____THREE____EIGHT__, gp_Cbei___TWO____FOUR____FOUR____SIX__, gp_Cbei___FOUR____FIVE____TWO____ONE__